Purine metabolism (De novo) in an organism or community that the file does not name
Subsystem of SRR9220524.asm1 (Gibbons-Lab/2021_microbiome_course_data), a genome-scale metabolic model of an organism or community that the file does not name. It holds 3 reactions and 4 genes.
The model file names no subsystems; reactions are grouped by the subsystem or pathway that their identifiers have in BiGG, VMH, KEGG or MetaCyc, so a group may be only a fragment of its pathway.

1. Phosphoribosylamine---glycine ligase (PPRGL), EC 6.3.4.13
   ATP + Glycine + 5-Phospho-beta-D-ribosylamine <-> ADP + N1-(5-Phospho-D-ribosyl)glycinamide + H+ + Phosphate  (cytosol)
   Genes: k141_64_42

2. Phosphoribosylformylglycinamidine cyclo-ligase (PRFGCL), EC 6.3.3.1
   ATP + 2-(Formamido)-N1-(5-phospho-D-ribosyl)acetamidine -> ADP + 5-amino-1-(5-phospho-D-ribosyl)imidazole + Phosphate + H+  (cytosol)
   Genes: k141_64_39

3. Phosphoribosylaminoimidazole carboxylase  ATP dependent (AIRC1)
   5-amino-1-(5-phospho-D-ribosyl)imidazole + ATP + CO2 + H2O -> 5-amino-1-(5-phospho-D-ribosyl)imidazole-4-carboxylate + ADP + 2 H+ + Phosphate  (cytosol)
   Genes: k141_64_30 and k141_64_31